One subsystem of bc1010 (lanl/metconsin), a genome-scale metabolic model of an organism or community that the file does not name: 4 reactions and 1 gene.
The model file names no subsystems; reactions are grouped by the subsystem or pathway that their identifiers have in BiGG, VMH, KEGG or MetaCyc, so a group may be only a fragment of its pathway.

- Glucose-1-phosphate + TTP → dTDPglucose + PPi in the cytosol. dTTP:alpha-D-glucose-1-phosphate thymidylyltransferase (EC 2.7.7.24), no gene assigned.
- dTDPglucose → H2O + dTDP-4-oxo-6-deoxy-D-glucose in the cytosol. dTDPglucose 4,6-hydro-lyase (EC 4.2.1.46), encoded by PFGKMDMB_00929.
- dTDP-4-oxo-6-deoxy-D-glucose → dTDP-4-oxo-L-rhamnose in the cytosol. dTDP-4-dehydro-6-deoxy-D-glucose 3,5-epimerase (EC 5.1.3.13), no gene assigned.
- dTDP-4-oxo-L-rhamnose + H+ + NADPH → dTDP-rhamnose + NADP in the cytosol. dTDP-6-deoxy-L-mannose:NADP+ 4-oxidoreductase (EC 1.1.1.133), no gene assigned.

Subsystem: Streptomycin biosynthesis